Cardiolipin Biosynthesis CL(18:1(9Z)/16:0/16:0/22:5(4Z,7Z,10Z,13Z,16Z)) (SMP0214065)

Organism: Homo sapiens
Category: Metabolite Pathway / Metabolic

Reactions among these elements
1. Cytidine triphosphate + PA(18:1(9Z)/16:0) => Pyrophosphate + CDP-DG(18:1(9Z)/16:0); catalysed by Phosphatidate cytidylyltransferase 2 (CDS2)
2. Dihydroxyacetone phosphate + NADH => Glycerol 3-phosphate + NAD; catalysed by Glycerol-3-phosphate dehydrogenase [NAD(+)], cytoplasmic (GPD1)
3. CDP-DG(18:1(9Z)/16:0) + Glycerol 3-phosphate => PGP(18:1(9Z)/16:0) + Cytidine monophosphate; catalysed by CDP-diacylglycerol--glycerol-3-phosphate 3-phosphatidyltransferase, mitochondrial (PGS1)
4. Oleoyl-CoA + Glycerol 3-phosphate => Coenzyme A + LysoPA(18:1(9Z)/0:0); catalysed by Glycerol-3-phosphate acyltransferase (GPAM), glycerol-3-phosphate acyltransferase

Proteins
Glycerol-3-phosphate dehydrogenase [NAD(+)], cytoplasmic (GPD1, P21695); 1-Acyl-sn-glycerol-3-phosphate acyltransferase epsilon (AGPAT5, Q9NUQ2); Phosphatidate cytidylyltransferase 2 (CDS2, O95674); CDP-diacylglycerol--glycerol-3-phosphate 3-phosphatidyltransferase, mitochondrial (PGS1, Q32NB8); Phosphatidylglycerophosphatase and protein-tyrosine phosphatase 1 (PTPMT1, Q8WUK0); Cardiolipin synthase (CRLS1, Q9UJA2); Glycerol-3-phosphate acyltransferase

Genes in the diagram
GPAM

Metabolites
CDP-DG(16:0/22:5(4Z,7Z,10Z,13Z,16Z)); CDP-DG(18:1(9Z)/16:0); Coenzyme A; Cytidine monophosphate; Cytidine triphosphate; Dihydroxyacetone phosphate; Glycerol 3-phosphate; Hydrogen Ion; LysoPA(18:1(9Z)/0:0); NAD; NADH; Oleoyl-CoA; PA(18:1(9Z)/16:0); PG(16:0/16:0); PGP(18:1(9Z)/16:0); Phosphate; Pyrophosphate; Water

Description
Cardiolipin (CL) is an important component of the inner mitochondrial membrane where it constitutes about 20% of the total lipid composition. It is essential for the optimal function of numerous enzymes that are involved in mitochondrial energy metabolism (Wikipedia). Cardiolipin biosynthesis occurs mainly in the mitochondria, but there also exists an alternative synthesis route for CDP-diacylglycerol that takes place in the endoplasmic reticulum. This second route may supplement this pathway. All membrane-localized enzymes are coloured dark green in the image. First, dihydroxyacetone phosphate (or glycerone phosphate) from glycolysis is used by the cytosolic enzyme glycerol-3-phosphate dehydrogenase [NAD(+)] to synthesize sn-glycerol 3-phosphate. Second, the mitochondrial outer membrane enzyme glycerol-3-phosphate acyltransferase esterifies an acyl-group to the sn-1 position of sn-glycerol 3-phosphate to form 1-acyl-sn-glycerol 3-phosphate (lysophosphatidic acid or LPA). Third, the enzyme 1-acyl-sn-glycerol-3-phosphate acyltransferase converts LPA into phosphatidic acid (PA or 1,2-diacyl-sn-glycerol 3-phosphate) by esterifying an acyl-group to the sn-2 position of the glycerol backbone. PA is then transferred to the inner mitochondrial membrane to continue cardiolipin synthesis. Fourth, magnesium-dependent phosphatidate cytidylyltransferase catalyzes the conversion of PA into CDP-diacylglycerol. Fifth, CDP-diacylglycerol--glycerol-3-phosphate 3-phosphatidyltransferase synthesizes phosphatidylglycerophosphate (PGP). Sixth, phosphatidylglycerophosphatase and protein-tyrosine phosphatase dephosphorylates PGP to form phosphatidylglycerol (PG). Last, cardiolipin synthase catalyzes the synthesis of cardiolipin by transferring a phosphatidyl group from a second CDP-diacylglycerol to PG. It requires a divalent metal cation cofactor.

References
PMID 16678169, PMID 21173190, PMID 22409430, PMID 18238778, PMID 16460752, PMID 24549054, PMID 7772607, PMID 14702039, PMID 17974005